Glycerophospholipid metabolism in Listeria monocytogenes SLCC 2378
Subsystem of AGORA 1.03 Listeria monocytogenes SLCC 2378, a genome-scale metabolic model of Listeria monocytogenes SLCC 2378. It holds 164 reactions and 19 genes.

1. 14-methyl-hexa-decanoyl-ACP[acyl-carrier-protein] transferase
   14-methyl-hexa-decanoyl-ACP + CoA ⇌ acyl carrier protein + fa12coa,Anteiso-C17:0 CoA Anteisoheptadecanoyl-CoA  (cytosol)
   Genes: 879088.6.peg.1833

2. 2-methylbutanoyl-CoA[acyl-carrier-protein] transferase
   2-methylbutanoyl-CoA(4-) + acyl carrier protein ⇌ 2-methylbutanoyl-ACP,2-methylbutyryl-ACP + CoA  (cytosol)
   Genes: 879088.6.peg.1833

3. 12-methyl-tetra-decanoyl-ACP[acyl-carrier-protein] transferase
   12-methyl-tetra-decanoyl-ACP + CoA ⇌ acyl carrier protein + fa4coa,Anteiso-C15:0 CoA Anteisopentadecanoyl-CoA  (cytosol)
   Genes: 879088.6.peg.1833

4. 2-methylpropionyl-CoA[acyl-carrier-protein] transferase
   acyl carrier protein + isobutyryl-CoA(4-) ⇌ 2-methylpropionyl-ACP,isobutyryl-ACP + CoA  (cytosol)
   Genes: 879088.6.peg.1833

5. 14-methyl-pentadecanoyl-ACP[acyl-carrier-protein] transferase
   14-methyl-pentadecanoyl-ACP + CoA ⇌ acyl carrier protein + fa6coa,Iso-C16:0 CoA Isohexadecanoyl-CoA  (cytosol)
   Genes: 879088.6.peg.1833

6. 15-methyl-hexa-decanoyl-ACP[acyl-carrier-protein] transferase
   15-methyl-hexa-decanoyl-ACP + CoA ⇌ acyl carrier protein + fa11coa, Iso-C17:0 CoA Isoheptadecanoyl-CoA  (cytosol)
   Genes: 879088.6.peg.1833

7. 13-methyl-tetra-decanoyl-ACP[acyl-carrier-protein] transferase
   13-methyl-tetra-decanoyl-ACP + CoA ⇌ acyl carrier protein + fa3coa,Iso-C15:0 CoA Isopentadecanoyl-CoA  (cytosol)
   Genes: 879088.6.peg.1833

8. 12-methyl-tridecanoyl-ACP[acyl-carrier-protein] transferase
   12-methyl-tridecanoyl-ACP + CoA ⇌ acyl carrier protein + fa1coa,Iso-C14:0 CoA Isotetradecanoyl-CoA  (cytosol)
   Genes: 879088.6.peg.1833

9. 3-methylbutanoyl-CoA[acyl-carrier-protein] transferase
   acyl carrier protein + Isovaleryl-CoA ⇌ 3-methylbutanoyl-ACP,isovaleryl-ACP + CoA  (cytosol)
   Genes: 879088.6.peg.1833

10. hexadecanoyl-ACP[acyl-carrier-protein] transferase
   CoA + Palmitoyl-ACP (n-C16:0ACP) ⇌ acyl carrier protein + Palmitoyl-CoA (n-C16:0CoA)  (cytosol)
   Genes: 879088.6.peg.1833

11. stearyl-ACP[acyl-carrier-protein] transferase
   CoA + Octadecanoyl-ACP (n-C18:0ACP) ⇌ acyl carrier protein + Stearoyl-CoA (n-C18:0CoA)  (cytosol)
   Genes: 879088.6.peg.1833

12. tetradecanoyl-ACP[acyl-carrier-protein] transferase
   CoA + Myristoyl-ACP (n-C14:0ACP) ⇌ acyl carrier protein + Tetradecanoyl-CoA (n-C14:0CoA)  (cytosol)
   Genes: 879088.6.peg.1833

13. myristoyl-1-acylglycerol-3-phosphate O-acyltransferase
   1-tetradecanoyl-sn-glycerol 3-phosphate + Tetradecanoyl-CoA (n-C14:0CoA) → CoA + 1,2-ditetradecanoyl-sn-glycerol 3-phosphate  (cytosol)
   Genes: 879088.6.peg.1668

14. CDP-diacylglycerol synthetase (n-C14:0), EC 2.7.7.41
   CTP + H+ + 1,2-ditetradecanoyl-sn-glycerol 3-phosphate → CDP-1,2-ditetradecanoylglycerol + Diphosphate  (cytosol)
   Genes: 879088.6.peg.1336

15. Phosphatidylglycerol synthase (n-C14:0)
   CDP-1,2-ditetradecanoylglycerol + Glycerol 3-phosphate → CMP + H+ + Phosphatidylglycerophosphate (ditetradecanoyl, n-C14:0)  (cytosol)
   Genes: 879088.6.peg.1417

16. Phosphatidylserine syntase (n-C14:0)
   CDP-1,2-ditetradecanoylglycerol + L-serine → CMP + H+ + phosphatidylserine (ditetradecanoyl, n-C14:0)  (cytosol)

17. Phosphatidylserine decarboxylase (n-C14:0)
   H+ + phosphatidylserine (ditetradecanoyl, n-C14:0) → CO2 + phosphatidylethanolamine (ditetradecanoyl, n-C14:0)  (cytosol)

18. stearoyl-1-acylglycerol-3-phosphate O-acyltransferase
   1-octadecanoyl-sn-glycerol 3-phosphate + Stearoyl-CoA (n-C18:0CoA) → CoA + 1,2-dioctadecanoyl-sn-glycerol 3-phosphate  (cytosol)
   Genes: 879088.6.peg.1668

19. CDP-diacylglycerol synthetase (n-C18:0), EC 2.7.7.41
   CTP + H+ + 1,2-dioctadecanoyl-sn-glycerol 3-phosphate → CDP-1,2-dioctadecanoylglycerol + Diphosphate  (cytosol)
   Genes: 879088.6.peg.1336

20. Phosphatidylglycerol synthase (n-C18:0), EC 2.7.8.5
   CDP-1,2-dioctadecanoylglycerol + Glycerol 3-phosphate → CMP + H+ + Phosphatidylglycerophosphate (dioctadecanoyl, n-C18:0)  (cytosol)
   Genes: 879088.6.peg.1417

21. phosphatidylglycerol phosphate phosphatase (n-C18:0), EC 3.1.3.27
   H2O + Phosphatidylglycerophosphate (dioctadecanoyl, n-C18:0) → Phosphatidylglycerol (dioctadecanoyl, n-C18:0) + phosphate  (cytosol)

22. stearoyl-cardiolipin synthase
   2 Phosphatidylglycerol (dioctadecanoyl, n-C18:0) ⇌ cardiolipin (tetraoctadecanoyl, n-C18:0) + Glycerol  (cytosol)
   Genes: 879088.6.peg.8 or 879088.6.peg.2511

23. myristoyl-cardiolipin synthase
   2 Phosphatidylglycerol (ditetradecanoyl, n-C14:0) ⇌ cardiolipin (tetratetradecanoyl, n-C14:0) + Glycerol  (cytosol)
   Genes: 879088.6.peg.8 or 879088.6.peg.2511

24. palmitoyl-cardiolipin synthase
   2 Phosphatidylglycerol (dihexadecanoyl, n-C16:0) ⇌ cardiolipin (tetrahexadecanoyl, n-C16:0) + Glycerol  (cytosol)
   Genes: 879088.6.peg.8 or 879088.6.peg.2511

25. anteisopentadecanoyl-cardiolipin synthase
   2 Phosphatidylglycerol (12-methyl-tetradecanoyl, anteiso-C15) ⇌ cardiolipin (12-methyl-tetradecanoyl, anteiso-C15) + Glycerol  (cytosol)
   Genes: 879088.6.peg.8 or 879088.6.peg.2511

26. anteisoheptadecanoyl-cardiolipin synthase
   2 Phosphatidylglycerol (14-methyl-hexadecanoyl, anteiso-C17) ⇌ cardiolipin (14-methyl-hexadecanoyl, anteiso-C17) + Glycerol  (cytosol)
   Genes: 879088.6.peg.8 or 879088.6.peg.2511

27. isotetradecanoyl-cardiolipin synthase
   2 Phosphatidylglycerol (12-methyltridecanoyl, iso-C14) ⇌ cardiolipin (12-methyl-tridecanoyl, iso-C14) + Glycerol  (cytosol)
   Genes: 879088.6.peg.8 or 879088.6.peg.2511

28. isopentadecanoyl-cardiolipin synthase
   2 Phosphatidylglycerol (13-methyltetradecanoyl, iso-C15) ⇌ cardiolipin (13-methyl-tetradecanoyl, iso-C15) + Glycerol  (cytosol)
   Genes: 879088.6.peg.8 or 879088.6.peg.2511

29. isohexadecanoyl-cardiolipin synthase
   2 Phosphatidylglycerol (14-methylpentadecanoyl, iso-C16) ⇌ cardiolipin (14-methyl-pentadecanoyl, iso-C16) + Glycerol  (cytosol)
   Genes: 879088.6.peg.8 or 879088.6.peg.2511

30. isoheptadecanoyl-cardiolipin synthase
   2 Phosphatidylglycerol (15-methyl-hexadecanoyl, iso-C17) ⇌ cardiolipin (15-methyl-hexadecanoyl, iso-C17) + Glycerol  (cytosol)
   Genes: 879088.6.peg.8 or 879088.6.peg.2511

31. Glycerol dehydrogenase, EC 1.1.1.6
   Glycerol + NAD+ → glycerone + H+ + NADH  (cytosol)
   Genes: 879088.6.peg.1760

32. Glycerol Kinase, EC 2.7.1.30
   ATP + Glycerol → ADP + Glycerol 3-phosphate + H+  (cytosol)
   Genes: 879088.6.peg.1560

33. glycerol-3-phosphate acyltransferase (C12:0), EC 2.3.1.15
   Dodecanoyl-ACP (n-C12:0ACP) + Glycerol 3-phosphate → 1-acyl-sn-glycerol 3-phosphate(2-) + acyl carrier protein  (cytosol)
   Genes: 879088.6.peg.1304 and (879088.6.peg.1834 or 879088.6.peg.1835)

34. 1-tetradecanoyl-sn-glycerol 3-phosphate O-acyltransferase (n-C12:0), EC 2.3.1.51
   1-acyl-sn-glycerol 3-phosphate(2-) + Dodecanoyl-ACP (n-C12:0ACP) → acyl carrier protein + 1,2-didodecanoyl-sn-glycerol 3-phosphate  (cytosol)
   Genes: 879088.6.peg.1668

35. CDP-diacylglycerol synthetase (n-C12:0), EC 2.7.7.41
   CTP + H+ + 1,2-didodecanoyl-sn-glycerol 3-phosphate → CDP-1,2-didodecanoylglycerol + Diphosphate  (cytosol)
   Genes: 879088.6.peg.1336

36. Phosphatidylglycerol synthase (n-C12:0), EC 2.7.8.5
   CDP-1,2-didodecanoylglycerol + Glycerol 3-phosphate → CMP + H+ + Phosphatidylglycerophosphate (didodecanoyl, n-C12:0)  (cytosol)
   Genes: 879088.6.peg.1417

37. Phosphatidylserine syntase (n-C12:0), EC 2.7.8.8
   CDP-1,2-didodecanoylglycerol + L-serine → CMP + H+ + phosphatidylserine (didodecanoyl, n-C12:0)  (cytosol)

38. Phosphatidylserine decarboxylase (n-C12:0), EC 4.1.1.65
   H+ + phosphatidylserine (didodecanoyl, n-C12:0) → CO2 + phosphatidylethanolamine (didodecanoyl, n-C12:0)  (cytosol)

39. Lysophospholipase L1 (2-acylglycerophosphotidate, n-C12:0)
   1-acyl-sn-glycerol 3-phosphate(2-) + H2O → laurate + Glycerol 3-phosphate + H+  (cytosol)
   Genes: 879088.6.peg.1278

40. glycerol-3-phosphate acyltransferase (C14:0), EC 2.3.1.15
   Glycerol 3-phosphate + Myristoyl-ACP (n-C14:0ACP) → 1-tetradecanoyl-sn-glycerol 3-phosphate + acyl carrier protein  (cytosol)
   Genes: 879088.6.peg.1304 and (879088.6.peg.1834 or 879088.6.peg.1835)

41. 1-tetradecanoyl-sn-glycerol 3-phosphate O-acyltransferase (n-C14:0), EC 2.3.1.51
   1-tetradecanoyl-sn-glycerol 3-phosphate + Myristoyl-ACP (n-C14:0ACP) → acyl carrier protein + 1,2-ditetradecanoyl-sn-glycerol 3-phosphate  (cytosol)
   Genes: 879088.6.peg.1668

42. Lysophospholipase L1 (2-acylglycerophosphotidate, n-C14:0)
   1-tetradecanoyl-sn-glycerol 3-phosphate + H2O → Glycerol 3-phosphate + H+ + tetradecanoate (n-C14:0)  (cytosol)
   Genes: 879088.6.peg.1278

43. glycerol-3-phosphate acyltransferase (C14:1), EC 2.3.1.15
   Glycerol 3-phosphate + cis-tetradec-7-enoyl-[acyl-carrier protein] (n-C14:1) → 1-tetradec-7-enoyl-sn-glycerol 3-phosphate + acyl carrier protein  (cytosol)
   Genes: 879088.6.peg.1304 and (879088.6.peg.1834 or 879088.6.peg.1835)

44. 1-tetradec-7-enoyl-sn-glycerol 3-phosphate O-acyltransferase (n-C14:1), EC 2.3.1.51
   1-tetradec-7-enoyl-sn-glycerol 3-phosphate + cis-tetradec-7-enoyl-[acyl-carrier protein] (n-C14:1) → acyl carrier protein + 1,2-ditetradec-7-enoyl-sn-glycerol 3-phosphate  (cytosol)
   Genes: 879088.6.peg.1668

45. CDP-diacylglycerol synthetase (n-C14:1), EC 2.7.7.41
   CTP + H+ + 1,2-ditetradec-7-enoyl-sn-glycerol 3-phosphate → CDP-1,2-ditetradec-7-enoylglycerol + Diphosphate  (cytosol)
   Genes: 879088.6.peg.1336

46. Phosphatidylglycerol synthase (n-C14:1)
   CDP-1,2-ditetradec-7-enoylglycerol + Glycerol 3-phosphate → CMP + H+ + Phosphatidylglycerophosphate (ditetradec-7-enoyl, n-C14:1)  (cytosol)
   Genes: 879088.6.peg.1417

47. Lysophospholipase L1 (2-acylglycerophosphotidate, n-C14:1)
   1-tetradec-7-enoyl-sn-glycerol 3-phosphate + H2O → Glycerol 3-phosphate + H+ + tetradecenoate (n-C14:1)  (cytosol)
   Genes: 879088.6.peg.1278

48. glycerol-3-phosphate acyltransferase (C16:0), EC 2.3.1.15
   Glycerol 3-phosphate + Palmitoyl-ACP (n-C16:0ACP) → 1-hexadecanoyl-sn-glycerol 3-phosphate + acyl carrier protein  (cytosol)
   Genes: 879088.6.peg.1304 and (879088.6.peg.1834 or 879088.6.peg.1835)

49. palmitoyl-1-acylglycerol-3-phosphate O-acyltransferase
   1-hexadecanoyl-sn-glycerol 3-phosphate + Palmitoyl-CoA (n-C16:0CoA) → CoA + 1,2-dihexadecanoyl-sn-glycerol 3-phosphate  (cytosol)
   Genes: 879088.6.peg.1668

50. CDP-diacylglycerol synthetase (n-C16:0), EC 2.7.7.41
   CTP + H+ + 1,2-dihexadecanoyl-sn-glycerol 3-phosphate → CDP-1,2-dihexadecanoylglycerol + Diphosphate  (cytosol)
   Genes: 879088.6.peg.1336

51. Phosphatidylglycerol synthase (n-C16:0), EC 2.7.8.5
   CDP-1,2-dihexadecanoylglycerol + Glycerol 3-phosphate → CMP + H+ + Phosphatidylglycerophosphate (dihexadecanoyl, n-C16:0)  (cytosol)
   Genes: 879088.6.peg.1417

52. Phosphatidylserine syntase (n-C16:0), EC 2.7.8.8
   CDP-1,2-dihexadecanoylglycerol + L-serine → CMP + H+ + phosphatidylserine (dihexadecanoyl, n-C16:0)  (cytosol)

53. Phosphatidylserine decarboxylase (n-C16:0), EC 4.1.1.65
   H+ + phosphatidylserine (dihexadecanoyl, n-C16:0) → CO2 + phosphatidylethanolamine (dihexadecanoyl, n-C16:0)  (cytosol)

54. 1-hexadecanoyl-sn-glycerol 3-phosphate O-acyltransferase (n-C16:0), EC 2.3.1.51
   1-hexadecanoyl-sn-glycerol 3-phosphate + Palmitoyl-ACP (n-C16:0ACP) → acyl carrier protein + 1,2-dihexadecanoyl-sn-glycerol 3-phosphate  (cytosol)
   Genes: 879088.6.peg.1668

55. Lysophospholipase L1 (2-acylglycerophosphotidate, n-C16:0)
   1-hexadecanoyl-sn-glycerol 3-phosphate + H2O → Glycerol 3-phosphate + H+ + Hexadecanoate (n-C16:0)  (cytosol)
   Genes: 879088.6.peg.1278

56. glycerol-3-phosphate acyltransferase (C16:1), EC 2.3.1.15
   Glycerol 3-phosphate + cis-hexadec-9-enoyl-[acyl-carrier protein] (n-C16:1) → 1-hexadec-9-enoyl-sn-glycerol 3-phosphate + acyl carrier protein  (cytosol)
   Genes: 879088.6.peg.1304 and (879088.6.peg.1834 or 879088.6.peg.1835)

57. 1-hexadec-7-enoyl-sn-glycerol 3-phosphate O-acyltransferase (n-C16:1), EC 2.3.1.51
   1-hexadec-9-enoyl-sn-glycerol 3-phosphate + cis-hexadec-9-enoyl-[acyl-carrier protein] (n-C16:1) → acyl carrier protein + 1,2-dihexadec-9-enoyl-sn-glycerol 3-phosphate  (cytosol)
   Genes: 879088.6.peg.1668

58. CDP-diacylglycerol synthetase (n-C16:1), EC 2.7.7.41
   CTP + H+ + 1,2-dihexadec-9-enoyl-sn-glycerol 3-phosphate → CDP-1,2-dihexadec-9-enoylglycerol + Diphosphate  (cytosol)
   Genes: 879088.6.peg.1336

59. Phosphatidylglycerol synthase (n-C16:1), EC 2.7.8.5
   CDP-1,2-dihexadec-9-enoylglycerol + Glycerol 3-phosphate → CMP + H+ + Phosphatidylglycerophosphate (dihexadec-9-enoyl, n-C16:1)  (cytosol)
   Genes: 879088.6.peg.1417

60. Lysophospholipase L1 (2-acylglycerophosphotidate, n-C16:1)
   1-hexadec-9-enoyl-sn-glycerol 3-phosphate + H2O → Glycerol 3-phosphate + H+ + Hexadecenoate (n-C16:1)  (cytosol)
   Genes: 879088.6.peg.1278

61. glycerol-3-phosphate acyltransferase (C18:0), EC 2.3.1.15
   Glycerol 3-phosphate + Octadecanoyl-ACP (n-C18:0ACP) → 1-octadecanoyl-sn-glycerol 3-phosphate + acyl carrier protein  (cytosol)
   Genes: 879088.6.peg.1304 and (879088.6.peg.1834 or 879088.6.peg.1835)

62. 1-octadecanoyl-sn-glycerol 3-phosphate O-acyltransferase (n-C18:0), EC 2.3.1.51
   1-octadecanoyl-sn-glycerol 3-phosphate + Octadecanoyl-ACP (n-C18:0ACP) → acyl carrier protein + 1,2-dioctadecanoyl-sn-glycerol 3-phosphate  (cytosol)
   Genes: 879088.6.peg.1668

63. Phosphatidate phosphatase (n-C18:0)
   H2O + 1,2-dioctadecanoyl-sn-glycerol 3-phosphate → 1,2-Diacyl-sn-glycerol (dioctadecanoyl, n-C18:0) + phosphate  (cytosol)

64. diacylglycerol kinase (n-C18:0)
   1,2-Diacyl-sn-glycerol (dioctadecanoyl, n-C18:0) + ATP → ADP + H+ + 1,2-dioctadecanoyl-sn-glycerol 3-phosphate  (cytosol)
   Genes: 879088.6.peg.1485

65. Lysophospholipase L1 (2-acylglycerophosphotidate, n-C18:0)
   1-octadecanoyl-sn-glycerol 3-phosphate + H2O → Glycerol 3-phosphate + H+ + octadecanoate (n-C18:0)  (cytosol)
   Genes: 879088.6.peg.1278

66. glycerol-3-phosphate acyltransferase (C18:1), EC 2.3.1.15
   Glycerol 3-phosphate + cis-octadec-11-enoyl-[acyl-carrier protein] (n-C18:1) → 1-octadec-11-enoyl-sn-glycerol 3-phosphate + acyl carrier protein  (cytosol)
   Genes: 879088.6.peg.1304 and (879088.6.peg.1834 or 879088.6.peg.1835)

67. 1-octadec-7-enoyl-sn-glycerol 3-phosphate O-acyltransferase (n-C18:1), EC 2.3.1.51
   1-octadec-11-enoyl-sn-glycerol 3-phosphate + cis-octadec-11-enoyl-[acyl-carrier protein] (n-C18:1) → acyl carrier protein + 1,2-dioctadec-11-enoyl-sn-glycerol 3-phosphate  (cytosol)
   Genes: 879088.6.peg.1668

68. CDP-diacylglycerol synthetase (n-C18:1), EC 2.7.7.41
   CTP + H+ + 1,2-dioctadec-11-enoyl-sn-glycerol 3-phosphate → CDP-1,2-dioctadec-11-enoylglycerol + Diphosphate  (cytosol)
   Genes: 879088.6.peg.1336

69. Phosphatidylglycerol synthase (n-C18:1), EC 2.7.8.5
   CDP-1,2-dioctadec-11-enoylglycerol + Glycerol 3-phosphate → CMP + H+ + Phosphatidylglycerophosphate (dioctadec-11-enoyl, n-C18:1)  (cytosol)
   Genes: 879088.6.peg.1417

70. Lysophospholipase L1 (2-acylglycerophosphotidate, n-C18:1)
   1-octadec-11-enoyl-sn-glycerol 3-phosphate + H2O → Glycerol 3-phosphate + H+ + octadecenoate (n-C18:1)  (cytosol)
   Genes: 879088.6.peg.1278

71. anteisopentadecanoyl-glycerol-3-phosphate O-acyltransferase
   fa4coa,Anteiso-C15:0 CoA Anteisopentadecanoyl-CoA + Glycerol 3-phosphate + H+ → 1-anteisopentadecanoyl-sn-glycerol 3-phosphate (12-methyl-tetradecanoyl, anteiso-C15) + CoA  (cytosol)
   Genes: 879088.6.peg.1304 and (879088.6.peg.1834 or 879088.6.peg.1835)

72. anteisopentadecanoyl-1-acylglycerol-3-phosphate O-acyltransferase
   1-anteisopentadecanoyl-sn-glycerol 3-phosphate (12-methyl-tetradecanoyl, anteiso-C15) + fa4coa,Anteiso-C15:0 CoA Anteisopentadecanoyl-CoA → CoA + H+ + 1,2-dianteisopentadecanoyl-sn-glycerol 3-phosphate (12-methyl-tetradecanoyl, anteiso-C15)  (cytosol)
   Genes: 879088.6.peg.1668

73. anteisopentadecanoyl-phosphatidate cytidylyltransferase
   CTP + H+ + 1,2-dianteisopentadecanoyl-sn-glycerol 3-phosphate (12-methyl-tetradecanoyl, anteiso-C15) → CDP-1,2-dianteisopentadecanoylglycerol (12-methyl-tetradecanoyl, anteiso-C15) + Diphosphate  (cytosol)
   Genes: 879088.6.peg.1336

74. anteisopentadecanoyl-CDPdiacylglycerolsn-glycerol-3-phosphate 3-phosphatidyltransferase
   CDP-1,2-dianteisopentadecanoylglycerol (12-methyl-tetradecanoyl, anteiso-C15) + Glycerol 3-phosphate → CMP + H+ + Phosphatidylglycerophosphate (12-methyl-tetradecanoyl, anteiso-C15)  (cytosol)
   Genes: 879088.6.peg.1417

75. anteisoheptadecanoyl-glycerol-3-phosphate O-acyltransferase
   fa12coa,Anteiso-C17:0 CoA Anteisoheptadecanoyl-CoA + Glycerol 3-phosphate → 1-anteisoheptadecanoyl-sn-glycerol 3-phosphate (14-methyl-hexadecanoyl, anteiso-C17) + CoA  (cytosol)
   Genes: 879088.6.peg.1304 and (879088.6.peg.1834 or 879088.6.peg.1835)

76. anteisoheptadecanoyl-1-acylglycerol-3-phosphate O-acyltransferase
   1-anteisoheptadecanoyl-sn-glycerol 3-phosphate (14-methyl-hexadecanoyl, anteiso-C17) + fa12coa,Anteiso-C17:0 CoA Anteisoheptadecanoyl-CoA → CoA + 1,2-dianteisoheptadecanoyl-sn-glycerol 3-phosphate (14-methyl-hexadecanoyl, anteiso-C17)  (cytosol)
   Genes: 879088.6.peg.1668

77. anteisoheptadecanoyl-phosphatidate cytidylyltransferase
   CTP + H+ + 1,2-dianteisoheptadecanoyl-sn-glycerol 3-phosphate (14-methyl-hexadecanoyl, anteiso-C17) → CDP-1,2-dianteisoheptadecanoylglycerol (14-methyl-hexadecanoyl, anteiso-C17) + Diphosphate  (cytosol)
   Genes: 879088.6.peg.1336

78. anteisoheptadecanoyl-CDPdiacylglycerolsn-glycerol-3-phosphate 3-phosphatidyltransferase
   CDP-1,2-dianteisoheptadecanoylglycerol (14-methyl-hexadecanoyl, anteiso-C17) + Glycerol 3-phosphate → CMP + H+ + Phosphatidylglycerophosphate (14-methyl-hexadecanoyl, anteiso-C17)  (cytosol)
   Genes: 879088.6.peg.1417

79. anteisoheptadecanoyl-Phosphatidylglycerophosphate phosphohydrolase
   H2O + Phosphatidylglycerophosphate (14-methyl-hexadecanoyl, anteiso-C17) → Phosphatidylglycerol (14-methyl-hexadecanoyl, anteiso-C17) + phosphate  (cytosol)

80. anteisoheptadecanoyl-CDPdiacylglycerol-serine O-phosphatidyltransferase
   CDP-1,2-dianteisoheptadecanoylglycerol (14-methyl-hexadecanoyl, anteiso-C17) + L-serine → CMP + H+ + Phosphatidylserine (14-methyl-hexadecanoyl, anteiso-C17)  (cytosol)

81. anteisoheptadecanoyl-phosphatidylserine decarboxylase
   H+ + Phosphatidylserine (14-methyl-hexadecanoyl, anteiso-C17) → CO2 + Phosphatidylethanolamine (14-methyl-hexadecanoyl, anteiso-C17)  (cytosol)

82. anteisoheptadecanoyl-phosphatidic acid phosphatase
   H2O + 1,2-dianteisoheptadecanoyl-sn-glycerol 3-phosphate (14-methyl-hexadecanoyl, anteiso-C17) → 1,2-Dianteisoheptadecanoyl-sn-glycerol + phosphate  (cytosol)

83. anteisoheptadecanoyl-UDP-glucosyltransferase (monoglucosyl)
   1,2-Dianteisoheptadecanoyl-sn-glycerol + UDPglucose ⇌ H+ + Monoglucosyl-1,2 dianteisoheptadecanoylglycerol + UDP  (cytosol)

84. anteisoheptadecanoyl-UDP-glucosyltransferase (diglucosyl)
   Monoglucosyl-1,2 dianteisoheptadecanoylglycerol + UDPglucose ⇌ Diglucosyl-1,2 dianteisoheptadecanoylglycerol + H+ + UDP  (cytosol)

85. anteisoheptadecanoyl-Diacylglycerol kinase
   1,2-Dianteisoheptadecanoyl-sn-glycerol + ATP → ADP + H+ + 1,2-dianteisoheptadecanoyl-sn-glycerol 3-phosphate (14-methyl-hexadecanoyl, anteiso-C17)  (cytosol)
   Genes: 879088.6.peg.1485

86. isotetradecanoyl-glycerol-3-phosphate O-acyltransferase
   Glycerol 3-phosphate + H+ + fa1coa,Iso-C14:0 CoA Isotetradecanoyl-CoA → 1-isotetradecanoyl-sn-glycerol 3-phosphate (12-methyl-tridecanoyl, iso-C14) + CoA  (cytosol)
   Genes: 879088.6.peg.1304 and (879088.6.peg.1834 or 879088.6.peg.1835)

87. isotetradecanoyl-1-acylglycerol-3-phosphate O-acyltransferase
   1-isotetradecanoyl-sn-glycerol 3-phosphate (12-methyl-tridecanoyl, iso-C14) + fa1coa,Iso-C14:0 CoA Isotetradecanoyl-CoA → CoA + H+ + 1,2-diisotetradecanoyl-sn-glycerol 3-phosphate (12-methyl-tridecanoyl, iso-C14)  (cytosol)
   Genes: 879088.6.peg.1668

88. isotetradecanoyl-phosphatidate cytidylyltransferase
   CTP + H+ + 1,2-diisotetradecanoyl-sn-glycerol 3-phosphate (12-methyl-tridecanoyl, iso-C14) → CDP-1,2-diisotetradecanoylglycerol (12-methyl-tridecanoyl, iso-C14) + Diphosphate  (cytosol)
   Genes: 879088.6.peg.1336

89. isotetradecanoyl-CDPdiacylglycerolsn-glycerol-3-phosphate 3-phosphatidyltransferase
   CDP-1,2-diisotetradecanoylglycerol (12-methyl-tridecanoyl, iso-C14) + Glycerol 3-phosphate → CMP + H+ + Phosphatidylglycerophosphate (12-methyltridecanoyl, iso-C14)  (cytosol)
   Genes: 879088.6.peg.1417

90. isopentadecanoyl-glycerol-3-phosphate O-acyltransferase
   Glycerol 3-phosphate + H+ + fa3coa,Iso-C15:0 CoA Isopentadecanoyl-CoA → 1-isopentadecanoyl-sn-glycerol 3-phosphate (13-methyl-tetradecanoyl, iso-C15) + CoA  (cytosol)
   Genes: 879088.6.peg.1304 and (879088.6.peg.1834 or 879088.6.peg.1835)

91. isopentadecanoyl-1-acylglycerol-3-phosphate O-acyltransferase
   1-isopentadecanoyl-sn-glycerol 3-phosphate (13-methyl-tetradecanoyl, iso-C15) + fa3coa,Iso-C15:0 CoA Isopentadecanoyl-CoA → CoA + H+ + 1,2-diisopentadecanoyl-sn-glycerol 3-phosphate (13-methyl-tetradecanoyl, iso-C15)  (cytosol)
   Genes: 879088.6.peg.1668

92. isopentadecanoyl-phosphatidate cytidylyltransferase
   CTP + H+ + 1,2-diisopentadecanoyl-sn-glycerol 3-phosphate (13-methyl-tetradecanoyl, iso-C15) → CDP-1,2-diisopentadecanoylglycerol (13-methyl-tetradecanoyl, iso-C15) + Diphosphate  (cytosol)
   Genes: 879088.6.peg.1336

93. isopentadecanoyl-CDPdiacylglycerolsn-glycerol-3-phosphate 3-phosphatidyltransferase
   CDP-1,2-diisopentadecanoylglycerol (13-methyl-tetradecanoyl, iso-C15) + Glycerol 3-phosphate → CMP + H+ + Phosphatidylglycerophosphate (13-methyltetradecanoyl, iso-C15)  (cytosol)
   Genes: 879088.6.peg.1417

94. isohexadecanoyl-glycerol-3-phosphate O-acyltransferase
   Glycerol 3-phosphate + H+ + fa6coa,Iso-C16:0 CoA Isohexadecanoyl-CoA → 1-isohexadecanoyl-sn-glycerol 3-phosphate (14-methyl-pentadecanoyl, iso-C16) + CoA  (cytosol)
   Genes: 879088.6.peg.1304 and (879088.6.peg.1834 or 879088.6.peg.1835)

95. isohexadecanoyl-1-acylglycerol-3-phosphate O-acyltransferase
   1-isohexadecanoyl-sn-glycerol 3-phosphate (14-methyl-pentadecanoyl, iso-C16) + fa6coa,Iso-C16:0 CoA Isohexadecanoyl-CoA → CoA + H+ + 1,2-diisohexadecanoyl-sn-glycerol 3-phosphate (14-methyl-pentadecanoyl, iso-C16)  (cytosol)
   Genes: 879088.6.peg.1668

96. isohexadecanoyl-phosphatidate cytidylyltransferase
   CTP + H+ + 1,2-diisohexadecanoyl-sn-glycerol 3-phosphate (14-methyl-pentadecanoyl, iso-C16) → CDP-1,2-diisohexadecanoylglycerol (14-methyl-pentadecanoyl, iso-C16) + Diphosphate  (cytosol)
   Genes: 879088.6.peg.1336

97. isohexadecanoyl-CDPdiacylglycerolsn-glycerol-3-phosphate 3-phosphatidyltransferase
   CDP-1,2-diisohexadecanoylglycerol (14-methyl-pentadecanoyl, iso-C16) + Glycerol 3-phosphate → CMP + H+ + Phosphatidylglycerophosphate (14-methylpentadecanoyl, iso-C16)  (cytosol)
   Genes: 879088.6.peg.1417

98. isoheptadecanoyl-glycerol-3-phosphate O-acyltransferase
   Glycerol 3-phosphate + fa11coa, Iso-C17:0 CoA Isoheptadecanoyl-CoA → 1-isoheptadecanoyl-sn-glycerol 3-phosphate (15-methyl-hexadecanoyl, iso-C17) + CoA  (cytosol)
   Genes: 879088.6.peg.1304 and (879088.6.peg.1834 or 879088.6.peg.1835)

99. isoheptadecanoyl-1-acylglycerol-3-phosphate O-acyltransferase
   1-isoheptadecanoyl-sn-glycerol 3-phosphate (15-methyl-hexadecanoyl, iso-C17) + fa11coa, Iso-C17:0 CoA Isoheptadecanoyl-CoA → CoA + 1,2-diisoheptadecanoyl-sn-glycerol 3-phosphate (15-methyl-hexadecanoyl, iso-C17)  (cytosol)
   Genes: 879088.6.peg.1668

100. isoheptadecanoyl-phosphatidate cytidylyltransferase
   CTP + H+ + 1,2-diisoheptadecanoyl-sn-glycerol 3-phosphate (15-methyl-hexadecanoyl, iso-C17) → CDP-1,2-diisoheptadecanoylglycerol (15-methyl-hexadecanoyl, iso-C17) + Diphosphate  (cytosol)
   Genes: 879088.6.peg.1336

101. isoheptadecanoyl-CDPdiacylglycerolsn-glycerol-3-phosphate 3-phosphatidyltransferase
   CDP-1,2-diisoheptadecanoylglycerol (15-methyl-hexadecanoyl, iso-C17) + Glycerol 3-phosphate → CMP + H+ + Phosphatidylglycerophosphate (15-methyl-hexadecanoyl, iso-C17)  (cytosol)
   Genes: 879088.6.peg.1417

102. isoheptadecanoyl-Phosphatidylglycerophosphate phosphohydrolase
   H2O + Phosphatidylglycerophosphate (15-methyl-hexadecanoyl, iso-C17) → Phosphatidylglycerol (15-methyl-hexadecanoyl, iso-C17) + phosphate  (cytosol)

103. isoheptadecanoyl-CDPdiacylglycerol-serine O-phosphatidyltransferase
   CDP-1,2-diisoheptadecanoylglycerol (15-methyl-hexadecanoyl, iso-C17) + L-serine → CMP + H+ + Phosphatidylserine (15-methyl-hexadecanoyl, iso-C17)  (cytosol)

104. isoheptadecanoyl-phosphatidylserine decarboxylase
   H+ + Phosphatidylserine (15-methyl-hexadecanoyl, iso-C17) → CO2 + Phosphatidylethanolamine (15-methyl-hexadecanoyl, iso-C17)  (cytosol)

105. isoheptadecanoyl-phosphatidic acid phosphatase
   H2O + 1,2-diisoheptadecanoyl-sn-glycerol 3-phosphate (15-methyl-hexadecanoyl, iso-C17) → 1,2-Diisoheptadecanoyl-sn-glycerol + phosphate  (cytosol)

106. isoheptadecanoyl-Diacylglycerol kinase
   1,2-Diisoheptadecanoyl-sn-glycerol + ATP → ADP + H+ + 1,2-diisoheptadecanoyl-sn-glycerol 3-phosphate (15-methyl-hexadecanoyl, iso-C17)  (cytosol)
   Genes: 879088.6.peg.1485

107. glycerol-3-phosphate cytidylyltransferase, EC 2.7.7.39
   CTP + Glycerol 3-phosphate + H+ → CDPglycerol + Diphosphate  (cytosol)
   Genes: 879088.6.peg.1111

108. Glycerol-3-Phosphate Dehydrogenase (NAD), EC 1.1.1.8, 1.1.1.94
   Glycerol 3-phosphate + NAD+ ⇌ Dihydroxyacetone phosphate + H+ + NADH  (cytosol)
   Genes: 879088.6.peg.1961

109. glycerol-3-phosphate dehydrogenase (NADP), EC 1.1.1.94
   Glycerol 3-phosphate + NADP+ ⇌ Dihydroxyacetone phosphate + H+ + NADPH  (cytosol)
   Genes: 879088.6.peg.1961

110. glycerol 3 phosphate dehydrogenase FAD
   FAD + Glycerol 3-phosphate ⇌ Dihydroxyacetone phosphate + FADH2  (cytosol)
   Genes: 879088.6.peg.1313

111. glycerol-3-phosphate dehydrogenase (ubiquinone-8)
   Glycerol 3-phosphate + Ubiquinone-8 → Dihydroxyacetone phosphate + Ubiquinol-8  (cytosol)
   Genes: 879088.6.peg.1313

112. glycerol-3-phosphate dehydrogenase (menaquinone-8)
   Glycerol 3-phosphate + Menaquinone 8 → Dihydroxyacetone phosphate + Menaquinol 8  (cytosol)
   Genes: 879088.6.peg.1313

113. glycerol-3-phosphate dehydrogenase (demethylmenaquinone-8), EC 1.1.99.5
   2-Demethylmenaquinone 8 + Glycerol 3-phosphate → 2-Demethylmenaquinol 8 + Dihydroxyacetone phosphate  (cytosol)
   Genes: 879088.6.peg.1313

114. Phosphatidylserine syntase (n-C18:0), EC 2.7.8.8
   CDP-1,2-dioctadecanoylglycerol + L-serine → CMP + H+ + phosphatidylserine (dioctadecanoyl, n-C18:0)  (cytosol)

115. Phosphatidylserine decarboxylase (n-C18:0), EC 4.1.1.65
   H+ + phosphatidylserine (dioctadecanoyl, n-C18:0) → CO2 + phosphatidylethanolamine (dioctadecanoyl, n-C18:0)  (cytosol)

116. apolipoprotein N acyl transferase
   Acetyl-CoA + H2O + 2,3,4,5-Tetrahydrodipicolinate ⇌ N Acetyl L 2 amino 6 oxopimelate + CoA  (cytosol)
   Genes: 879088.6.peg.1036

117. diacylglycerol kinase (n-C12:0)
   1,2-Diacyl-sn-glycerol (didodecanoyl, n-C12:0) + ATP → ADP + H+ + 1,2-didodecanoyl-sn-glycerol 3-phosphate  (cytosol)
   Genes: 879088.6.peg.1485

118. diacylglycerol kinase (n-C14:0)
   1,2-Diacyl-sn-glycerol (ditetradecanoyl, n-C14:0) + ATP → ADP + H+ + 1,2-ditetradecanoyl-sn-glycerol 3-phosphate  (cytosol)
   Genes: 879088.6.peg.1485

119. diacylglycerol kinase (n-C14:1)
   1,2-Diacyl-sn-glycerol (ditetradec-7-enoyl, n-C14:1) + ATP → ADP + H+ + 1,2-ditetradec-7-enoyl-sn-glycerol 3-phosphate  (cytosol)
   Genes: 879088.6.peg.1485

120. diacylglycerol kinase (n-C16:0), EC 2.7.1.107
   1,2-Diacyl-sn-glycerol (dihexadecanoyl, n-C16:0) + ATP → ADP + H+ + 1,2-dihexadecanoyl-sn-glycerol 3-phosphate  (cytosol)
   Genes: 879088.6.peg.1485

121. diacylglycerol kinase (n-C16:1)
   1,2-Diacyl-sn-glycerol (dihexadec-9-enoyl, n-C16:1) + ATP → ADP + H+ + 1,2-dihexadec-9-enoyl-sn-glycerol 3-phosphate  (cytosol)
   Genes: 879088.6.peg.1485

122. diacylglycerol kinase (n-C18:1)
   1,2-Diacyl-sn-glycerol (dioctadec-11-enoyl, n-C18:1) + ATP → ADP + H+ + 1,2-dioctadec-11-enoyl-sn-glycerol 3-phosphate  (cytosol)
   Genes: 879088.6.peg.1485

123. Glycerophosphodiester Phosphodiesterase (Glycerophosphocholine), EC 3.1.4.2, 3.1.4.46
   sn-Glycero-3-phosphocholine + H2O → Choline + Glycerol 3-phosphate + H+  (cytosol)
   Genes: 879088.6.peg.646 or 879088.6.peg.1312

124. anteisopentadecanoyl-Diacylglycerol kinase
   1,2-Dianteisopentadecanoyl-sn-glycerol + ATP → ADP + H+ + 1,2-dianteisopentadecanoyl-sn-glycerol 3-phosphate (12-methyl-tetradecanoyl, anteiso-C15)  (cytosol)
   Genes: 879088.6.peg.1485

125. isohexadecanoyl-Diacylglycerol kinase
   1,2-Diisohexadecanoyl-sn-glycerol + ATP → ADP + H+ + 1,2-diisohexadecanoyl-sn-glycerol 3-phosphate (14-methyl-pentadecanoyl, iso-C16)  (cytosol)
   Genes: 879088.6.peg.1485

126. isopentadecanoyl-Diacylglycerol kinase
   1,2-Diisopentadecanoyl-sn-glycerol + ATP → ADP + H+ + 1,2-diisopentadecanoyl-sn-glycerol 3-phosphate (13-methyl-tetradecanoyl, iso-C15)  (cytosol)
   Genes: 879088.6.peg.1485

127. isotetradecanoyl-Diacylglycerol kinase
   1,2-Diisotetradecanoyl-sn-glycerol + ATP → ADP + H+ + 1,2-diisotetradecanoyl-sn-glycerol 3-phosphate (12-methyl-tridecanoyl, iso-C14)  (cytosol)
   Genes: 879088.6.peg.1485

128. Lysophospholipase L1 (2-acylglycerophosphoethanolamine, n-C12:0)
   1-Acyl-sn-glycero-3-phosphoethanolamine (n-C12:0) + H2O → laurate + sn-Glycero-3-phosphoethanolamine + H+  (cytosol)
   Genes: 879088.6.peg.1278

129. Glycerophosphodiester phosphodiesterase (Glycerophosphoethanolamine), EC 3.1.4.2, 3.1.4.46
   sn-Glycero-3-phosphoethanolamine + H2O → Ethanolamine + Glycerol 3-phosphate + H+  (cytosol)
   Genes: 879088.6.peg.646 or 879088.6.peg.1312

130. Lysophospholipase L1 (2-acylglycerophosphoethanolamine, n-C14:0)
   1-Acyl-sn-glycero-3-phosphoethanolamine (n-C14:0) + H2O → sn-Glycero-3-phosphoethanolamine + H+ + tetradecanoate (n-C14:0)  (cytosol)
   Genes: 879088.6.peg.1278

131. Lysophospholipase L1 (2-acylglycerophosphoethanolamine, n-C14:1)
   1-Acyl-sn-glycero-3-phosphoethanolamine (n-C14:1) + H2O → sn-Glycero-3-phosphoethanolamine + H+ + tetradecenoate (n-C14:1)  (cytosol)
   Genes: 879088.6.peg.1278

132. Lysophospholipase L1 (2-acylglycerophosphoethanolamine, n-C16:0)
   1-Acyl-sn-glycero-3-phosphoethanolamine (n-C16:0) + H2O → sn-Glycero-3-phosphoethanolamine + H+ + Hexadecanoate (n-C16:0)  (cytosol)
   Genes: 879088.6.peg.1278

133. Lysophospholipase L1 (2-acylglycerophosphoethanolamine, n-C16:1)
   1-Acyl-sn-glycero-3-phosphoethanolamine (n-C16:1) + H2O → sn-Glycero-3-phosphoethanolamine + H+ + Hexadecenoate (n-C16:1)  (cytosol)
   Genes: 879088.6.peg.1278

134. Lysophospholipase L1 (2-acylglycerophosphoethanolamine, n-C18:0)
   1-Acyl-sn-glycero-3-phosphoethanolamine (n-C18:0) + H2O → sn-Glycero-3-phosphoethanolamine + H+ + octadecanoate (n-C18:0)  (cytosol)
   Genes: 879088.6.peg.1278

135. Lysophospholipase L1 (2-acylglycerophosphoethanolamine, n-C18:1)
   1-Acyl-sn-glycero-3-phosphoethanolamine (n-C18:1) + H2O → sn-Glycero-3-phosphoethanolamine + H+ + octadecenoate (n-C18:1)  (cytosol)
   Genes: 879088.6.peg.1278

136. Lysophospholipase L1 (2-acylglycerophosphoglycerol, n-C12:0)
   1-Acyl-sn-glycero-3-phosphoglycerol (n-C12:0) + H2O → laurate + Glycerophosphoglycerol + H+  (cytosol)
   Genes: 879088.6.peg.1278

137. Glycerophosphodiester phosphodiesterase (Glycerophosphoglycerol), EC 3.1.4.46
   Glycerophosphoglycerol + H2O → Glycerol 3-phosphate + Glycerol + H+  (cytosol)
   Genes: 879088.6.peg.646 or 879088.6.peg.1312

138. Lysophospholipase L1 (2-acylglycerophosphoglycerol, n-C14:0)
   1-Acyl-sn-glycero-3-phosphoglycerol (n-C14:0) + H2O → Glycerophosphoglycerol + H+ + tetradecanoate (n-C14:0)  (cytosol)
   Genes: 879088.6.peg.1278

139. Lysophospholipase L1 (2-acylglycerophosphoglycerol, n-C14:1)
   1-Acyl-sn-glycero-3-phosphoglycerol (n-C14:1) + H2O → Glycerophosphoglycerol + H+ + tetradecenoate (n-C14:1)  (cytosol)
   Genes: 879088.6.peg.1278

140. Lysophospholipase L1 (2-acylglycerophosphoglycerol, n-C16:0)
   1-Acyl-sn-glycero-3-phosphoglycerol (n-C16:0) + H2O → Glycerophosphoglycerol + H+ + Hexadecanoate (n-C16:0)  (cytosol)
   Genes: 879088.6.peg.1278

141. Lysophospholipase L1 (2-acylglycerophosphoglycerol, n-C16:1)
   1-Acyl-sn-glycero-3-phosphoglycerol (n-C16:1) + H2O → Glycerophosphoglycerol + H+ + Hexadecenoate (n-C16:1)  (cytosol)
   Genes: 879088.6.peg.1278

142. Lysophospholipase L1 (2-acylglycerophosphoglycerol, n-C18:0)
   1-Acyl-sn-glycero-3-phosphoglycerol (n-C18:0) + H2O → Glycerophosphoglycerol + H+ + octadecanoate (n-C18:0)  (cytosol)
   Genes: 879088.6.peg.1278

143. Lysophospholipase L1 (2-acylglycerophosphoglycerol, n-C18:1)
   1-Acyl-sn-glycero-3-phosphoglycerol (n-C18:1) + H2O → Glycerophosphoglycerol + H+ + octadecenoate (n-C18:1)  (cytosol)
   Genes: 879088.6.peg.1278

144. Lysophospholipase L2 (2-acylglycerophosphotidate, n-C12:0), EC 3.1.1.5
   2-dodecanoyl-sn-glycerol 3-phosphate + H2O → laurate + Glycerol 3-phosphate + 2 H+  (cytosol)
   Genes: 879088.6.peg.1278

145. Lysophospholipase L2 (2-acylglycerophosphotidate, n-C14:0), EC 3.1.1.5
   2-tetradecanoyl-sn-glycerol 3-phosphate + H2O → Glycerol 3-phosphate + 2 H+ + tetradecanoate (n-C14:0)  (cytosol)
   Genes: 879088.6.peg.1278

146. Lysophospholipase L2 (2-acylglycerophosphotidate, n-C14:1), EC 3.1.1.5
   2-tetradec-7-enoyl-sn-glycerol 3-phosphate + H2O → Glycerol 3-phosphate + 2 H+ + tetradecenoate (n-C14:1)  (cytosol)
   Genes: 879088.6.peg.1278

147. Lysophospholipase L2 (2-acylglycerophosphotidate, n-C16:0), EC 3.1.1.5
   2-hexadecanoyl-sn-glycerol 3-phosphate + H2O → Glycerol 3-phosphate + 2 H+ + Hexadecanoate (n-C16:0)  (cytosol)
   Genes: 879088.6.peg.1278

148. Lysophospholipase L2 (2-acylglycerophosphotidate, n-C16:1)
   2-hexadec-9-enoyl-sn-glycerol 3-phosphate + H2O → Glycerol 3-phosphate + 2 H+ + Hexadecenoate (n-C16:1)  (cytosol)
   Genes: 879088.6.peg.1278

149. Lysophospholipase L2 (2-acylglycerophosphotidate, n-C18:0), EC 3.1.1.5
   2-octadecanoyl-sn-glycerol 3-phosphate + H2O → Glycerol 3-phosphate + 2 H+ + octadecanoate (n-C18:0)  (cytosol)
   Genes: 879088.6.peg.1278

150. Lysophospholipase L2 (2-acylglycerophosphotidate, n-C18:1)
   2-octadec-11-enoyl-sn-glycerol 3-phosphate + H2O → Glycerol 3-phosphate + 2 H+ + octadecenoate (n-C18:1)  (cytosol)
   Genes: 879088.6.peg.1278

151. Lysophospholipase L2 (2-acylglycerophosphoethanolamine, n-C12:0)
   2-Acyl-sn-glycero-3-phosphoethanolamine (n-C12:0) + H2O → laurate + sn-Glycero-3-phosphoethanolamine + H+  (cytosol)
   Genes: 879088.6.peg.1278

152. Lysophospholipase L2 (2-acylglycerophosphoethanolamine, n-C14:0)
   2-Acyl-sn-glycero-3-phosphoethanolamine (n-C14:0) + H2O → sn-Glycero-3-phosphoethanolamine + H+ + tetradecanoate (n-C14:0)  (cytosol)
   Genes: 879088.6.peg.1278

153. Lysophospholipase L2 (2-acylglycerophosphoethanolamine, n-C14:1)
   2-Acyl-sn-glycero-3-phosphoethanolamine (n-C14:1) + H2O → sn-Glycero-3-phosphoethanolamine + H+ + tetradecenoate (n-C14:1)  (cytosol)
   Genes: 879088.6.peg.1278

154. Lysophospholipase L2 (2-acylglycerophosphoethanolamine, n-C16:0), EC 3.1.1.5
   2-Acyl-sn-glycero-3-phosphoethanolamine (n-C16:0) + H2O → sn-Glycero-3-phosphoethanolamine + H+ + Hexadecanoate (n-C16:0)  (cytosol)
   Genes: 879088.6.peg.1278

155. Lysophospholipase L2 (2-acylglycerophosphoethanolamine, n-C16:1)
   2-Acyl-sn-glycero-3-phosphoethanolamine (n-C16:1) + H2O → sn-Glycero-3-phosphoethanolamine + H+ + Hexadecenoate (n-C16:1)  (cytosol)
   Genes: 879088.6.peg.1278

156. Lysophospholipase L2 (2-acylglycerophosphoethanolamine, n-C18:0), EC 3.1.1.5
   2-Acyl-sn-glycero-3-phosphoethanolamine (n-C18:0) + H2O → sn-Glycero-3-phosphoethanolamine + H+ + octadecanoate (n-C18:0)  (cytosol)
   Genes: 879088.6.peg.1278

157. Lysophospholipase L2 (2-acylglycerophosphoethanolamine, n-C18:1)
   2-Acyl-sn-glycero-3-phosphoethanolamine (n-C18:1) + H2O → sn-Glycero-3-phosphoethanolamine + H+ + octadecenoate (n-C18:1)  (cytosol)
   Genes: 879088.6.peg.1278

158. Lysophospholipase L2 (2-acylglycerophosphoglycerol, n-C12:0)
   2-Acyl-sn-glycero-3-phosphoglycerol (n-C12:0) + H2O → laurate + Glycerophosphoglycerol + H+  (cytosol)
   Genes: 879088.6.peg.1278

159. Lysophospholipase L2 (2-acylglycerophosphoglycerol, n-C14:0)
   2-Acyl-sn-glycero-3-phosphoglycerol (n-C14:0) + H2O → Glycerophosphoglycerol + H+ + tetradecanoate (n-C14:0)  (cytosol)
   Genes: 879088.6.peg.1278

160. Lysophospholipase L2 (2-acylglycerophosphoglycerol, n-C14:1)
   2-Acyl-sn-glycero-3-phosphoglycerol (n-C14:1) + H2O → Glycerophosphoglycerol + H+ + tetradecenoate (n-C14:1)  (cytosol)
   Genes: 879088.6.peg.1278

161. Lysophospholipase L2 (2-acylglycerophosphoglycerol, n-C16:0)
   2-Acyl-sn-glycero-3-phosphoglycerol (n-C16:0) + H2O → Glycerophosphoglycerol + H+ + Hexadecanoate (n-C16:0)  (cytosol)
   Genes: 879088.6.peg.1278

162. Lysophospholipase L2 (2-acylglycerophosphoglycerol, n-C16:1)
   2-Acyl-sn-glycero-3-phosphoglycerol (n-C16:1) + H2O → Glycerophosphoglycerol + H+ + Hexadecenoate (n-C16:1)  (cytosol)
   Genes: 879088.6.peg.1278

163. Lysophospholipase L2 (2-acylglycerophosphoglycerol, n-C18:0)
   2-Acyl-sn-glycero-3-phosphoglycerol (n-C18:0) + H2O → Glycerophosphoglycerol + H+ + octadecanoate (n-C18:0)  (cytosol)
   Genes: 879088.6.peg.1278

164. Lysophospholipase L2 (2-acylglycerophosphoglycerol, n-C18:1)
   2-Acyl-sn-glycero-3-phosphoglycerol (n-C18:1) + H2O → Glycerophosphoglycerol + H+ + octadecenoate (n-C18:1)  (cytosol)
   Genes: 879088.6.peg.1278